Reactions with no subsystem in an organism or community that the file does not name (part 1 of 2)
Subsystem of Blautia_7 (cgj-tang/MAMBO_MCMC_run), a genome-scale metabolic model of an organism or community that the file does not name. It holds 302 reactions and 202 genes.

1. Lysophospholipase L2 (2-acylglycerophosphoglycerol, n-C18:1), EC 3.1.1.5
   H2O + 2-Acyl-sn-glycero-3-phosphoglycerol octadec-11-enoyl <-> H+ + Glycerophosphoglycerol + octadecenoate  (cytosol_0)
   Genes: kb|g.2145.peg.1262

2. Lysophospholipase L1 (2-acylglycerophosphoglycerol, n-C16:1) (periplasm), EC 3.1.1.5
   H2O + 1-Acyl-sn-glycero-3-phosphoglycerol hexadec-9-enoyl <-> H+ + Glycerophosphoglycerol + hexadecenoate  (cytosol_0)
   Genes: kb|g.2145.peg.1262

3. Lysophospholipase L1 (2-acylglycerophosphoglycerol, n-C18:1) (periplasm), EC 3.1.1.5
   H2O + 1-Acyl-sn-glycero-3-phosphoglycerol octadec-11-enoyl <-> H+ + Glycerophosphoglycerol + octadecenoate  (cytosol_0)
   Genes: kb|g.2145.peg.1262

4. Lysophospholipase L1 (2-acylglycerophosphoglycerol, n-C14:1) (periplasm), EC 3.1.1.5
   H2O + 1-Acyl-sn-glycero-3-phosphoglycerol tetradec-7-enoyl <-> H+ + Glycerophosphoglycerol + tetradecenoate  (cytosol_0)
   Genes: kb|g.2145.peg.1262

5. Glycerophosphodiester phosphodiesterase (Glycerophosphoglycerol), EC 3.1.4.46
   H2O + Glycerophosphoglycerol -> Glycerol-3-phosphate + Glycerol  (cytosol_0)
   Genes: (kb|g.2145.peg.2156) or (kb|g.2145.peg.2121) or (kb|g.2145.peg.1794) or (kb|g.2145.peg.908)

6. Lysophospholipase L1 (2-acylglycerophosphotidate, n-C16:1) (periplasm), EC 3.1.1.5
   H2O + 1-hexadec-9-enoyl-sn-glycerol 3-phosphate <-> H+ + Glycerol-3-phosphate + hexadecenoate  (cytosol_0)
   Genes: kb|g.2145.peg.1262

7. Lysophospholipase L2 (2-acylglycerophosphotidate, n-C18:1), EC 3.1.1.5
   H2O + 2-octadec-11-enoyl-sn-glycerol 3-phosphate <-> H+ + Glycerol-3-phosphate + octadecenoate  (cytosol_0)
   Genes: kb|g.2145.peg.1262

8. isoheptadecanoyl-CDPdiacylglycerol:sn-glycerol-3-phosphate 3-phosphatidyltransferase, EC 2.7.8.5
   Glycerol-3-phosphate + CDP-1,2-diisoheptadecanoylglycerol <-> CMP + Diisoheptadecanoylphosphatidylglycerophosphate  (cytosol_0)
   Genes: (kb|g.2145.peg.1859) or (kb|g.2145.peg.2388)

9. isoheptadecanoyl-Phosphatidylglycerophosphate phosphohydrolase, EC 3.1.3.27
   H2O + Diisoheptadecanoylphosphatidylglycerophosphate -> Phosphate + H+ + Diisoheptadecanoylphosphatidylglycerol  (cytosol_0)
   Genes: unknown gene

10. isoheptadecanoyl-cardiolipin synthase
   2 Diisoheptadecanoylphosphatidylglycerol <-> Glycerol + Isoheptadecanoylcardiolipin (B. subtilis)  (cytosol_0)
   Genes: (kb|g.2145.peg.2458) or (kb|g.2145.peg.2889)

11. isopentadecanoyl-cardiolipin synthase
   2 Diisopentadecanoylphosphatidylglycerol <-> Glycerol + Isopentadecanoylcardiolipin (B. subtilis)  (cytosol_0)
   Genes: (kb|g.2145.peg.2458) or (kb|g.2145.peg.2889)

12. palmitoyl-cardiolipin synthase
   2 Phosphatidylglycerol dihexadecanoyl <-> Glycerol + Palmitoylcardiolipin (B. subtilis)  (cytosol_0)
   Genes: (kb|g.2145.peg.2458) or (kb|g.2145.peg.2889)

13. anteisoheptadecanoyl-cardiolipin synthase
   2 Dianteisoheptadecanoylphosphatidylglycerol <-> Glycerol + Anteisoheptadecanoylcardiolipin (B. subtilis)  (cytosol_0)
   Genes: (kb|g.2145.peg.2458) or (kb|g.2145.peg.2889)

14. anteisopentadecanoyl-cardiolipin synthase
   2 Dianteisopentadecanoylphosphatidylglycerol <-> Glycerol + Anteisopentadecanoylcardiolipin (B. subtilis)  (cytosol_0)
   Genes: (kb|g.2145.peg.2458) or (kb|g.2145.peg.2889)

15. myristoyl-cardiolipin synthase
   2 Phosphatidylglycerol ditetradecanoyl <-> Glycerol + Myristoylcardiolipin (B. subtilis)  (cytosol_0)
   Genes: (kb|g.2145.peg.2458) or (kb|g.2145.peg.2889)

16. isohexadecanoyl-cardiolipin synthase
   2 Diisohexadecanoylphosphatidylglycerol <-> Glycerol + Isohexadecanoylcardiolipin (B. subtilis)  (cytosol_0)
   Genes: (kb|g.2145.peg.2458) or (kb|g.2145.peg.2889)

17. isotetradecanoyl-cardiolipin synthase
   2 Diisotetradecanoylphosphatidylglycerol <-> Glycerol + Isotetradecanoylcardiolipin (B. subtilis)  (cytosol_0)
   Genes: (kb|g.2145.peg.2458) or (kb|g.2145.peg.2889)

18. stearoyl-cardiolipin synthase
   2 Phosphatidylglycerol dioctadecanoyl <-> Glycerol + Stearoylcardiolipin (B. subtilis)  (cytosol_0)
   Genes: (kb|g.2145.peg.2458) or (kb|g.2145.peg.2889)

19. GramPositiveBiomass auto biomass
   37.16 H2O + 41.2914 ATP + 0.00793966 NAD + 0.00793966 NADP + 0.00793966 CoA + 0.00793966 FAD + 0.00793966 Pyridoxal phosphate + 0.00793966 S-Adenosyl-L-methionine + 0.261005 L-Glutamate + 0.00793966 Heme + 0.00793966 Mn2+ + 0.409331 Glycine + 0.00793966 Zn2+ + 0.267561 L-Alanine + 0.0424026 GTP + 0.323695 L-Lysine + 0.148326 L-Aspartate + 0.00793966 GSH + 0.00793966 Sulfate + 0.193398 L-Arginine + 0.0261242 CTP + 0.261005 L-Glutamine + 0.216753 L-Serine + 0.00793966 TPP + 0.00793966 Cu2+ + 0.113498 L-Methionine + 0.0282247 UTP + 0.00793966 Ca2+ + 0.0544956 L-Tryptophan + 0.176189 L-Phenylalanine + 0.11104 L-Tyrosine + 0.056954 L-Cysteine + 0.00793966 Tetrahydrofolate + 0.00793966 Cl- + 0.34746 L-Leucine + 0.0164165 dATP + 0.00793966 Putrescine + 0.0819482 L-Histidine + 0.161028 L-Proline + 0.148326 L-Asparagine + 0.00793966 Co2+ + 0.307716 L-Valine + 0.186842 L-Threonine + 0.00793966 Calomide + 0.00793966 10-Formyltetrahydrofolate + 0.00793966 K+ + 0.00793966 Riboflavin + 0.0104599 dGTP + 0.00793966 Mg + 0.00793966 Spermidine + 0.270429 L-Isoleucine + 0.00793966 5-Methyltetrahydrofolate + 0.0104599 dCTP + 0.0164165 TTP + 0.00793966 Siroheme + 0.00180606 Bactoprenyl diphosphate + 0.00793966 Fe2+ + 0.00793966 fe3 + 0.00180606 tcam + 0.00793966 ACP + 0.00793966 2-Demethylmenaquinone 8 + 0.00793966 Menaquinone 8 + 0.00858713 phosphatidylethanolamine dioctadecanoyl + 0.00858713 Phosphatidylglycerol dioctadecanoyl + 0.00793966 Ubiquinone-8 + 0.00180606 Peptidoglycan polymer (n subunits) + 0.00180606 glycerol teichoic acid (n=45), linked, unsubstituted + 0.00180606 glycerol teichoic acid (n=45), linked, D-ala substituted + 0.00180606 glycerol teichoic acid (n=45), linked, glucose substituted + 0.00858713 Diisoheptadecanoylphosphatidylethanolamine + 0.00858713 Dianteisoheptadecanoylphosphatidylethanolamine + 0.00858713 Diisoheptadecanoylphosphatidylglycerol + 0.00858713 Dianteisoheptadecanoylphosphatidylglycerol + 0.00180606 Stearoyllipoteichoic acid (n=24), linked, unsubstituted + 0.00180606 Isoheptadecanoyllipoteichoic acid (n=24), linked, unsubstituted + 0.00180606 Anteisoheptadecanoyllipoteichoic acid (n=24), linked, unsubstituted + 0.00180606 Stearoyllipoteichoic acid (n=24), linked, glucose substituted + 0.00180606 Isoheptadecanoyllipoteichoic acid (n=24), linked, glucose substituted + 0.00180606 Anteisoheptadecanoyllipoteichoic acid (n=24), linked, glucose substituted + 0.00180606 Stearoyllipoteichoic acid (n=24), linked, N-acetyl-D-glucosamine + 0.00180606 Isoheptadecanoyllipoteichoic acid (n=24), linked, N-acetyl-D-glucosamine + 0.00180606 Anteisoheptadecanoyllipoteichoic acid (n=24), linked, N-acetyl-D-glucosamine + 0.00180606 Stearoyllipoteichoic acid (n=24), linked, D-alanine substituted + 0.00180606 Isoheptadecanoyllipoteichoic acid (n=24), linked, D-alanine substituted + 0.00180606 Anteisoheptadecanoyllipoteichoic acid (n=24), linked, D-alanine substituted + 0.00858713 Stearoylcardiolipin (B. subtilis) + 0.00858713 Isoheptadecanoylcardiolipin (B. subtilis) + 0.00858713 Anteisoheptadecanoylcardiolipin (B. subtilis) + Protein biosynthesis + DNA replication + RNA transcription -> 41.257 ADP + 41.2491 Phosphate + 0.184899 PPi + 41.257 H+ + 0.00793966 Dimethylbenzimidazole + 0.00793966 Cobinamide + Biomass + 0.00793966 apo-ACP + 0.00722423 Peptidoglycan polymer (n-1 subunits)  (cytosol_0)

20. Peptidoglycan subunit synthesis
   Undecaprenyl-diphospho-N-acetylmuramoyl--N-acetylglucosamine-L-ala-D-glu-meso-2-6-diaminopimeloyl-D-ala-D-ala + Peptidoglycan polymer (n-1 subunits) <-> Bactoprenyl diphosphate + Peptidoglycan polymer (n subunits)  (cytosol_0)
   Genes: kb|g.2145.peg.2392

21. Teichoic acid (glucose substituted) export, EC 3.6.3.40
   Prenol-45n teichoic acid-glucose substituted + Peptidoglycan polymer (n-1 subunits) -> Undecaprenylphosphate + glycerol teichoic acid (n=45), linked, glucose substituted  (cytosol_0)
   Genes: unknown gene

22. Teichoic acid (D-alanine substituted) export, EC 3.6.3.40
   Prenol-45n teichoic acid-alanine substituted + Peptidoglycan polymer (n-1 subunits) -> Undecaprenylphosphate + glycerol teichoic acid (n=45), linked, D-ala substituted  (cytosol_0)
   Genes: unknown gene

23. Teichoic acid (unsubstituted) export, EC 3.6.3.40
   Prenol-45n teichoic acid + Peptidoglycan polymer (n-1 subunits) -> Undecaprenylphosphate + glycerol teichoic acid (n=45), linked, unsubstituted  (cytosol_0)
   Genes: unknown gene

24. anteisoheptadecanoyl-glycerol-3-phosphate O-acyltransferase, EC 2.3.1.15
   Glycerol-3-phosphate + fa12coa -> CoA + 1-anteisoheptadecanoyl-sn-glycerol 3-phosphate  (cytosol_0)
   Genes: ((kb|g.2145.peg.739) or (kb|g.2145.peg.2220)) and (kb|g.2145.peg.791)

25. anteisoheptadecanoyl-1-acylglycerol-3-phosphate O-acyltransferase, EC 2.3.1.51
   fa12coa + 1-anteisoheptadecanoyl-sn-glycerol 3-phosphate -> CoA + 1,2-dianteisoheptadecanoyl-sn-glycerol 3-phosphate  (cytosol_0)
   Genes: kb|g.2145.peg.1908

26. anteisoheptadecanoyl-phosphatidate cytidylyltransferase, EC 2.7.7.41
   CTP + 1,2-dianteisoheptadecanoyl-sn-glycerol 3-phosphate <-> PPi + CDP-1,2-dianteisoheptadecanoylglycerol  (cytosol_0)
   Genes: kb|g.2145.peg.29

27. anteisoheptadecanoyl-CDPdiacylglycerol:sn-glycerol-3-phosphate 3-phosphatidyltransferase, EC 2.7.8.5
   Glycerol-3-phosphate + CDP-1,2-dianteisoheptadecanoylglycerol <-> CMP + Dianteisoheptadecanoylphosphatidylglycerophosphate  (cytosol_0)
   Genes: (kb|g.2145.peg.1859) or (kb|g.2145.peg.2388)

28. anteisoheptadecanoyl-Phosphatidylglycerophosphate phosphohydrolase, EC 3.1.3.27
   H2O + Dianteisoheptadecanoylphosphatidylglycerophosphate -> Phosphate + H+ + Dianteisoheptadecanoylphosphatidylglycerol  (cytosol_0)
   Genes: unknown gene

29. anteisoheptadecanoyl-CDPdiacylglycerol-serine O-phosphatidyltransferase, EC 2.7.8.8
   L-Serine + CDP-1,2-dianteisoheptadecanoylglycerol -> CMP + H+ + Dianteisoheptadecanoylphosphatidylserine  (cytosol_0)
   Genes: unknown gene

30. anteisoheptadecanoyl-phosphatidylserine decarboxylase, EC 4.1.1.65
   2 H+ + Dianteisoheptadecanoylphosphatidylserine -> CO2 + Dianteisoheptadecanoylphosphatidylethanolamine  (cytosol_0)
   Genes: unknown gene

31. anteisoheptadecanoyl-phosphatidic acid phosphatase, EC 3.1.3.4
   H2O + 1,2-dianteisoheptadecanoyl-sn-glycerol 3-phosphate -> Phosphate + H+ + 1,2-Dianteisoheptadecanoyl-sn-glycerol  (cytosol_0)
   Genes: unknown gene

32. anteisoheptadecanoyl-UDP-glucosyltransferase (monoglucosyl)
   UDP-glucose + 1,2-Dianteisoheptadecanoyl-sn-glycerol -> UDP + Monoglucosyl-1,2 dianteisoheptadecanoylglycerol  (cytosol_0)
   Genes: unknown gene

33. anteisoheptadecanoyl-UDP-glucosyltransferase (diglucosyl)
   UDP-glucose + Monoglucosyl-1,2 dianteisoheptadecanoylglycerol -> UDP + Diglucosyl-1,2 dianteisoheptadecanoylglycerol  (cytosol_0)
   Genes: unknown gene

34. anteisoheptadecanoyl-lipoteichoic acid synthesis (n=24), linked, unsubstituted, EC 2.7.8.12
   24 CDPglycerol + Diglucosyl-1,2 dianteisoheptadecanoylglycerol -> 24 CMP + Anteisoheptadecanoyllipoteichoic acid (n=24), linked, unsubstituted  (cytosol_0)
   Genes: unknown gene

35. anteisoheptadecanoyl-lipoteichoic acid synthesis (n=24), linked, glucose substituted, EC 2.4.1.52
   24 UDP-glucose + Anteisoheptadecanoyllipoteichoic acid (n=24), linked, unsubstituted -> 24 UDP + Anteisoheptadecanoyllipoteichoic acid (n=24), linked, glucose substituted  (cytosol_0)
   Genes: unknown gene

36. anteisoheptadecanoyl-lipoteichoic acid synthesis (n=24), linked, N-acetylglucosamine substituted, EC 2.7.8.-
   24 UDP-N-acetylglucosamine + Anteisoheptadecanoyllipoteichoic acid (n=24), linked, unsubstituted -> 24 UDP + Anteisoheptadecanoyllipoteichoic acid (n=24), linked, N-acetyl-D-glucosamine  (cytosol_0)
   Genes: unknown gene

37. anteisoheptadecanoyl-lipoteichoic acid synthesis (n=24), unlinked, D-alanine substituted
   24 ATP + 24 D-Alanine + Anteisoheptadecanoyllipoteichoic acid (n=24), linked, unsubstituted -> 24 PPi + 24 AMP + Anteisoheptadecanoyllipoteichoic acid (n=24), linked, D-alanine substituted  (cytosol_0)
   Genes: unknown gene

38. Lysophospholipase L2 (2-acylglycerophosphotidate, n-C18:0), EC 3.1.1.5
   H2O + 2-octadecanoyl-sn-glycerol 3-phosphate <-> H+ + Glycerol-3-phosphate + ocdca  (cytosol_0)
   Genes: kb|g.2145.peg.1262

39. myristoyl-glycerol-3-phosphate O-acyltransferase, EC 2.3.1.15
   Glycerol-3-phosphate + Myristoyl-CoA -> CoA + 1-tetradecanoyl-sn-glycerol 3-phosphate  (cytosol_0)
   Genes: ((kb|g.2145.peg.739) or (kb|g.2145.peg.2220)) and (kb|g.2145.peg.791)

40. myristoyl-1-acylglycerol-3-phosphate O-acyltransferase, EC 2.3.1.51
   Myristoyl-CoA + 1-tetradecanoyl-sn-glycerol 3-phosphate -> CoA + 1,2-ditetradecanoyl-sn-glycerol 3-phosphate  (cytosol_0)
   Genes: kb|g.2145.peg.1908

41. CDP-diacylglycerol synthetase (n-C14:0), EC 2.7.7.41
   CTP + 1,2-ditetradecanoyl-sn-glycerol 3-phosphate <-> PPi + CDP-1,2-ditetradecanoylglycerol  (cytosol_0)
   Genes: kb|g.2145.peg.29

42. Phosphatidylglycerol synthase (n-C14:0), EC 2.7.8.5
   Glycerol-3-phosphate + CDP-1,2-ditetradecanoylglycerol <-> CMP + Phosphatidylglycerophosphate ditetradecanoyl  (cytosol_0)
   Genes: (kb|g.2145.peg.1859) or (kb|g.2145.peg.2388)

43. Lysophospholipase L1 (2-acylglycerophosphotidate, n-C14:0) (periplasm), EC 3.1.1.5
   H2O + 1-tetradecanoyl-sn-glycerol 3-phosphate <-> H+ + Glycerol-3-phosphate + Myristic acid  (cytosol_0)
   Genes: kb|g.2145.peg.1262

44. glycerol-3-phosphate acyltransferase (C16:0), EC 2.3.1.15
   Glycerol-3-phosphate + Palmitoyl-ACP -> ACP + 1-hexadecanoyl-sn-glycerol 3-phosphate  (cytosol_0)
   Genes: ((kb|g.2145.peg.739) or (kb|g.2145.peg.2220)) and (kb|g.2145.peg.791)

45. 2-methylpropionyl-CoA:[acyl-carrier-protein] transferase, EC 2.3.1.0
   Isobutyryl-CoA + ACP <-> CoA + isobutyryl-ACP  (cytosol_0)
   Genes: kb|g.2145.peg.496

46. 2-methylpropionyl-ACP:malonyl-[acyl-carrier-protein] C-acyltransferase (decarboxylating), EC 2.3.1.0
   H+ + Malonyl-acyl-carrierprotein- + isobutyryl-ACP -> CO2 + ACP + 4-methyl-3-oxo-pentanoyl-ACP  (cytosol_0)
   Genes: (kb|g.2145.peg.1331) and (kb|g.2145.peg.281)

47. 13-methyl-tetra-decanoyl-ACP:[acyl-carrier-protein] transferase, EC 2.3.1.0
   CoA + 13-methyl-tetra-decanoyl-ACP <-> fa3coa + ACP  (cytosol_0)
   Genes: kb|g.2145.peg.496

48. isopentadecanoyl-1-acylglycerol-3-phosphate O-acyltransferase, EC 2.3.1.51
   fa3coa + 1-isopentadecanoyl-sn-glycerol 3-phosphate -> CoA + 1,2-diisopentadecanoyl-sn-glycerol 3-phosphate  (cytosol_0)
   Genes: kb|g.2145.peg.1908

49. isopentadecanoyl-phosphatidate cytidylyltransferase, EC 2.7.7.41
   CTP + 1,2-diisopentadecanoyl-sn-glycerol 3-phosphate <-> PPi + CDP-1,2-diisopentadecanoylglycerol  (cytosol_0)
   Genes: kb|g.2145.peg.29

50. isopentadecanoyl-CDPdiacylglycerol:sn-glycerol-3-phosphate 3-phosphatidyltransferase, EC 2.7.8.5
   Glycerol-3-phosphate + CDP-1,2-diisopentadecanoylglycerol <-> CMP + Diisopentadecanoylphosphatidylglycerophosphate  (cytosol_0)
   Genes: (kb|g.2145.peg.1859) or (kb|g.2145.peg.2388)

51. isopentadecanoyl-glycerol-3-phosphate O-acyltransferase, EC 2.3.1.15
   Glycerol-3-phosphate + fa3coa -> CoA + 1-isopentadecanoyl-sn-glycerol 3-phosphate  (cytosol_0)
   Genes: ((kb|g.2145.peg.739) or (kb|g.2145.peg.2220)) and (kb|g.2145.peg.791)

52. glycerol-3-phosphate acyltransferase (C18:0), EC 2.3.1.15
   Glycerol-3-phosphate + Octadecanoyl-ACP <-> ACP + 1-octadecanoyl-sn-glycerol 3-phosphate  (cytosol_0)
   Genes: ((kb|g.2145.peg.739) or (kb|g.2145.peg.2220)) and (kb|g.2145.peg.791)

53. 14-methyl-hexa-decanoyl-ACP:[acyl-carrier-protein] transferase, EC 2.3.1.0
   CoA + 14-methyl-hexa-decanoyl-ACP <-> fa12coa + ACP  (cytosol_0)
   Genes: kb|g.2145.peg.496

54. stearyl-ACP:[acyl-carrier-protein] transferase, EC 2.3.1.3
   CoA + Octodecanoyl-ACP <-> strcoa + ACP  (cytosol_0)
   Genes: kb|g.2145.peg.496

55. stearoyl-1-acylglycerol-3-phosphate O-acyltransferase, EC 2.3.1.51
   strcoa + 1-octadecanoyl-sn-glycerol 3-phosphate -> CoA + 1,2-dioctadecanoyl-sn-glycerol 3-phosphate  (cytosol_0)
   Genes: kb|g.2145.peg.1908

56. CDP-diacylglycerol synthetase (n-C18:0), EC 2.7.7.41
   CTP + 1,2-dioctadecanoyl-sn-glycerol 3-phosphate <-> PPi + CDP-1,2-dioctadecanoylglycerol  (cytosol_0)
   Genes: kb|g.2145.peg.29

57. Phosphatidylglycerol synthase (n-C18:0), EC 2.7.8.5
   Glycerol-3-phosphate + CDP-1,2-dioctadecanoylglycerol <-> CMP + Phosphatidylglycerophosphate dioctadecanoyl  (cytosol_0)
   Genes: (kb|g.2145.peg.1859) or (kb|g.2145.peg.2388)

58. phosphatidylglycerol phosphate phosphatase (n-C18:0), EC 3.1.3.27
   H2O + Phosphatidylglycerophosphate dioctadecanoyl -> Phosphate + H+ + Phosphatidylglycerol dioctadecanoyl  (cytosol_0)
   Genes: unknown gene

59. Phosphatidate phosphatase (n-C18:0), EC 3.1.3.4
   H2O + 1,2-dioctadecanoyl-sn-glycerol 3-phosphate -> Phosphate + H+ + 1,2-Diacyl-sn-glycerol dioctadecanoyl  (cytosol_0)
   Genes: unknown gene

60. stearoyl-UDP-glucosyltransferase (monoglucosyl)
   UDP-glucose + 1,2-Diacyl-sn-glycerol dioctadecanoyl -> UDP + Monoglucosyl-1,2 distearoylglycerol  (cytosol_0)
   Genes: unknown gene

61. stearoyl-UDP-glucosyltransferase (diglucosyl)
   UDP-glucose + Monoglucosyl-1,2 distearoylglycerol -> UDP + Diglucosyl-1,2 distearoylglycerol  (cytosol_0)
   Genes: unknown gene

62. stearoyl-lipoteichoic acid synthesis (n=24), linked, unsubstituted, EC 2.7.8.12
   24 CDPglycerol + Diglucosyl-1,2 distearoylglycerol -> 24 CMP + Stearoyllipoteichoic acid (n=24), linked, unsubstituted  (cytosol_0)
   Genes: unknown gene

63. stearoyl-lipoteichoic acid synthesis (n=24), linked, glucose substituted, EC 2.4.1.52
   24 UDP-glucose + Stearoyllipoteichoic acid (n=24), linked, unsubstituted -> 24 UDP + Stearoyllipoteichoic acid (n=24), linked, glucose substituted  (cytosol_0)
   Genes: unknown gene

64. stearoyl-lipoteichoic acid synthesis (n=24), linked, N-acetylglucosamine substituted, EC 2.7.8.-
   24 UDP-N-acetylglucosamine + Stearoyllipoteichoic acid (n=24), linked, unsubstituted -> 24 UDP + Stearoyllipoteichoic acid (n=24), linked, N-acetyl-D-glucosamine  (cytosol_0)
   Genes: unknown gene

65. stearoyl-lipoteichoic acid synthesis (n=24), unlinked, D-alanine substituted
   24 ATP + 24 D-Alanine + Stearoyllipoteichoic acid (n=24), linked, unsubstituted -> 24 PPi + 24 AMP + Stearoyllipoteichoic acid (n=24), linked, D-alanine substituted  (cytosol_0)
   Genes: unknown gene

66. 3-methylbutanoyl-CoA:[acyl-carrier-protein] transferase, EC 2.3.1.0
   Isovaleryl-CoA + ACP <-> CoA + isovaleryl-ACP  (cytosol_0)
   Genes: kb|g.2145.peg.496

67. 3-methylbutanoyl-ACP:malonyl-[acyl-carrier-protein] C-acyltransferase (decarboxylating), EC 2.3.1.0
   H+ + Malonyl-acyl-carrierprotein- + isovaleryl-ACP -> CO2 + ACP + 5-methyl-3-oxo-hexanoyl-ACP  (cytosol_0)
   Genes: (kb|g.2145.peg.1331) and (kb|g.2145.peg.281)

68. 14-methyl-pentadecanoyl-ACP:[acyl-carrier-protein] transferase, EC 2.3.1.0
   CoA + 14-methyl-pentadecanoyl-ACP <-> fa6coa + ACP  (cytosol_0)
   Genes: kb|g.2145.peg.496

69. isohexadecanoyl-1-acylglycerol-3-phosphate O-acyltransferase, EC 2.3.1.51
   fa6coa + 1-isohexadecanoyl-sn-glycerol 3-phosphate -> CoA + 1,2-diisohexadecanoyl-sn-glycerol 3-phosphate  (cytosol_0)
   Genes: kb|g.2145.peg.1908

70. isohexadecanoyl-phosphatidate cytidylyltransferase, EC 2.7.7.41
   CTP + 1,2-diisohexadecanoyl-sn-glycerol 3-phosphate <-> PPi + CDP-1,2-diisohexadecanoylglycerol  (cytosol_0)
   Genes: kb|g.2145.peg.29

71. isohexadecanoyl-CDPdiacylglycerol:sn-glycerol-3-phosphate 3-phosphatidyltransferase, EC 2.7.8.5
   Glycerol-3-phosphate + CDP-1,2-diisohexadecanoylglycerol <-> CMP + Diisohexadecanoylphosphatidylglycerophosphate  (cytosol_0)
   Genes: (kb|g.2145.peg.1859) or (kb|g.2145.peg.2388)

72. isohexadecanoyl-glycerol-3-phosphate O-acyltransferase, EC 2.3.1.15
   Glycerol-3-phosphate + fa6coa -> CoA + 1-isohexadecanoyl-sn-glycerol 3-phosphate  (cytosol_0)
   Genes: ((kb|g.2145.peg.739) or (kb|g.2145.peg.2220)) and (kb|g.2145.peg.791)

73. 12-methyl-tridecanoyl-ACP:[acyl-carrier-protein] transferase, EC 2.3.1.0
   CoA + 12-methyl-tridecanoyl-ACP <-> fa1coa + ACP  (cytosol_0)
   Genes: kb|g.2145.peg.496

74. isotetradecanoyl-glycerol-3-phosphate O-acyltransferase, EC 2.3.1.15
   Glycerol-3-phosphate + fa1coa -> CoA + 1-isotetradecanoyl-sn-glycerol 3-phosphate  (cytosol_0)
   Genes: ((kb|g.2145.peg.739) or (kb|g.2145.peg.2220)) and (kb|g.2145.peg.791)

75. isotetradecanoyl-1-acylglycerol-3-phosphate O-acyltransferase, EC 2.3.1.51
   fa1coa + 1-isotetradecanoyl-sn-glycerol 3-phosphate -> CoA + 1,2-diisotetradecanoyl-sn-glycerol 3-phosphate  (cytosol_0)
   Genes: kb|g.2145.peg.1908

76. isotetradecanoyl-phosphatidate cytidylyltransferase, EC 2.7.7.41
   CTP + 1,2-diisotetradecanoyl-sn-glycerol 3-phosphate <-> PPi + CDP-1,2-diisotetradecanoylglycerol  (cytosol_0)
   Genes: kb|g.2145.peg.29

77. isotetradecanoyl-CDPdiacylglycerol:sn-glycerol-3-phosphate 3-phosphatidyltransferase, EC 2.7.8.5
   Glycerol-3-phosphate + CDP-1,2-diisotetradecanoylglycerol <-> CMP + Diisotetradecanoylphosphatidylglycerophosphate  (cytosol_0)
   Genes: (kb|g.2145.peg.1859) or (kb|g.2145.peg.2388)

78. 12-methyl-tetra-decanoyl-ACP:[acyl-carrier-protein] transferase, EC 2.3.1.0
   CoA + 12-methyl-tetra-decanoyl-ACP <-> fa4coa + ACP  (cytosol_0)
   Genes: kb|g.2145.peg.496

79. anteisopentadecanoyl-glycerol-3-phosphate O-acyltransferase, EC 2.3.1.15
   Glycerol-3-phosphate + fa4coa -> CoA + 1-anteisopentadecanoyl-sn-glycerol 3-phosphate  (cytosol_0)
   Genes: ((kb|g.2145.peg.739) or (kb|g.2145.peg.2220)) and (kb|g.2145.peg.791)

80. anteisopentadecanoyl-1-acylglycerol-3-phosphate O-acyltransferase, EC 2.3.1.51
   fa4coa + 1-anteisopentadecanoyl-sn-glycerol 3-phosphate -> CoA + 1,2-dianteisopentadecanoyl-sn-glycerol 3-phosphate  (cytosol_0)
   Genes: kb|g.2145.peg.1908

81. anteisopentadecanoyl-phosphatidate cytidylyltransferase, EC 2.7.7.41
   CTP + 1,2-dianteisopentadecanoyl-sn-glycerol 3-phosphate <-> PPi + CDP-1,2-dianteisopentadecanoylglycerol  (cytosol_0)
   Genes: kb|g.2145.peg.29

82. anteisopentadecanoyl-CDPdiacylglycerol:sn-glycerol-3-phosphate 3-phosphatidyltransferase, EC 2.7.8.5
   Glycerol-3-phosphate + CDP-1,2-dianteisopentadecanoylglycerol <-> CMP + Dianteisopentadecanoylphosphatidylglycerophosphate  (cytosol_0)
   Genes: (kb|g.2145.peg.1859) or (kb|g.2145.peg.2388)

83. 2-methylbutanoyl-CoA:[acyl-carrier-protein] transferase, EC 2.3.1.0
   2-Methylbutyryl-CoA + ACP <-> CoA + 2-methylbutyryl-ACP  (cytosol_0)
   Genes: kb|g.2145.peg.496

84. 4-methyl-3-oxo-hexanoyl-ACP:malonyl-[acyl-carrier-protein] C-acyltransferase (decarboxylating), EC 2.3.1.0
   H+ + Malonyl-acyl-carrierprotein- + 2-methylbutyryl-ACP -> CO2 + ACP + 4-methyl-3-oxo-hexanoyl-ACP  (cytosol_0)
   Genes: (kb|g.2145.peg.1331) and (kb|g.2145.peg.281)

85. tetradecanoyl-ACP:[acyl-carrier-protein] transferase
   CoA + Myristoyl-ACP <-> Myristoyl-CoA + ACP  (cytosol_0)
   Genes: kb|g.2145.peg.496

86. 15-methyl-hexa-decanoyl-ACP:[acyl-carrier-protein] transferase, EC 2.3.1.0
   CoA + 15-methyl-hexa-decanoyl-ACP <-> fa11coa + ACP  (cytosol_0)
   Genes: kb|g.2145.peg.496

87. isoheptadecanoyl-1-acylglycerol-3-phosphate O-acyltransferase, EC 2.3.1.51
   fa11coa + 1-isoheptadecanoyl-sn-glycerol 3-phosphate -> CoA + 1,2-diisoheptadecanoyl-sn-glycerol 3-phosphate  (cytosol_0)
   Genes: kb|g.2145.peg.1908

88. isoheptadecanoyl-phosphatidate cytidylyltransferase, EC 2.7.7.41
   CTP + 1,2-diisoheptadecanoyl-sn-glycerol 3-phosphate <-> PPi + CDP-1,2-diisoheptadecanoylglycerol  (cytosol_0)
   Genes: kb|g.2145.peg.29

89. isoheptadecanoyl-CDPdiacylglycerol-serine O-phosphatidyltransferase, EC 2.7.8.8
   L-Serine + CDP-1,2-diisoheptadecanoylglycerol -> CMP + H+ + Diisoheptadecanoylphosphatidylserine  (cytosol_0)
   Genes: unknown gene

90. isoheptadecanoyl-phosphatidylserine decarboxylase, EC 4.1.1.65
   2 H+ + Diisoheptadecanoylphosphatidylserine -> CO2 + Diisoheptadecanoylphosphatidylethanolamine  (cytosol_0)
   Genes: unknown gene

91. isoheptadecanoyl-phosphatidic acid phosphatase, EC 3.1.3.4
   H2O + 1,2-diisoheptadecanoyl-sn-glycerol 3-phosphate -> Phosphate + H+ + 1,2-Diisoheptadecanoyl-sn-glycerol  (cytosol_0)
   Genes: unknown gene

92. isoheptadecanoyl-UDP-glucosyltransferase (monoglucosyl)
   UDP-glucose + 1,2-Diisoheptadecanoyl-sn-glycerol -> UDP + Monoglucosyl-1,2 diisoheptadecanoylglycerol  (cytosol_0)
   Genes: unknown gene

93. isoheptadecanoyl-UDP-glucosyltransferase (diglucosyl)
   UDP-glucose + Monoglucosyl-1,2 diisoheptadecanoylglycerol -> UDP + Diglucosyl-1,2 diisoheptadecanoylglycerol  (cytosol_0)
   Genes: unknown gene

94. isoheptadecanoyl-lipoteichoic acid synthesis (n=24), linked, unsubstituted, EC 2.7.8.12
   24 CDPglycerol + Diglucosyl-1,2 diisoheptadecanoylglycerol -> 24 CMP + Isoheptadecanoyllipoteichoic acid (n=24), linked, unsubstituted  (cytosol_0)
   Genes: unknown gene

95. isoheptadecanoyl-lipoteichoic acid synthesis (n=24), linked, glucose substituted, EC 2.4.1.52
   24 UDP-glucose + Isoheptadecanoyllipoteichoic acid (n=24), linked, unsubstituted -> 24 UDP + Isoheptadecanoyllipoteichoic acid (n=24), linked, glucose substituted  (cytosol_0)
   Genes: unknown gene

96. isoheptadecanoyl-lipoteichoic acid synthesis (n=24), unlinked, D-alanine substituted
   24 ATP + 24 D-Alanine + Isoheptadecanoyllipoteichoic acid (n=24), linked, unsubstituted -> 24 PPi + 24 AMP + Isoheptadecanoyllipoteichoic acid (n=24), linked, D-alanine substituted  (cytosol_0)
   Genes: unknown gene

97. isoheptadecanoyl-lipoteichoic acid synthesis (n=24), linked, N-acetylglucosamine substituted, EC 2.7.8.-
   24 UDP-N-acetylglucosamine + Isoheptadecanoyllipoteichoic acid (n=24), linked, unsubstituted -> 24 UDP + Isoheptadecanoyllipoteichoic acid (n=24), linked, N-acetyl-D-glucosamine  (cytosol_0)
   Genes: unknown gene

98. isoheptadecanoyl-glycerol-3-phosphate O-acyltransferase, EC 2.3.1.15
   Glycerol-3-phosphate + fa11coa -> CoA + 1-isoheptadecanoyl-sn-glycerol 3-phosphate  (cytosol_0)
   Genes: ((kb|g.2145.peg.739) or (kb|g.2145.peg.2220)) and (kb|g.2145.peg.791)

99. 4-methyl-3-oxo-hexanoyl-ACP:NADP+ oxidoreductase, EC 1.1.1.0
   NADPH + H+ + 4-methyl-3-oxo-hexanoyl-ACP <-> NADP + 4-methyl-3-hydroxy-hexanoyl-ACP  (cytosol_0)
   Genes: (kb|g.2145.peg.2554) or (kb|g.2145.peg.326) or (kb|g.2145.peg.1139)

100. 4-methyl-3-hydroxy-hexanoyl-ACP hydro-lyase, EC 4.2.1.0
   4-methyl-3-hydroxy-hexanoyl-ACP <-> H2O + 4-methyl-trans-hex-2-enoyl-ACP  (cytosol_0)
   Genes: kb|g.2145.peg.128

101. 4-methyl-trans-hex-2-enoyl-ACP:NAD+ oxidoreductase (A-specific), EC 1.3.1.0
   NADH + H+ + 4-methyl-trans-hex-2-enoyl-ACP -> NAD + 4-methyl-hexanoyl-ACP  (cytosol_0)
   Genes: unknown gene

102. 4-methyl-hexanoyl-ACP:malonyl-[acyl-carrier-protein] C-acyltransferase (decarboxylating), EC 2.3.1.0
   H+ + Malonyl-acyl-carrierprotein- + 4-methyl-hexanoyl-ACP -> CO2 + ACP + 6-methyl-3-oxo-octanoyl-ACP  (cytosol_0)
   Genes: (kb|g.2145.peg.1331) and (kb|g.2145.peg.281)

103. 6-methyl-3-oxo-octanoyl-ACP:NADP+ oxidoreductase, EC 1.1.1.0
   NADPH + H+ + 6-methyl-3-oxo-octanoyl-ACP <-> NADP + 6-methyl-3-hydroxy-octanoyl-ACP  (cytosol_0)
   Genes: (kb|g.2145.peg.2554) or (kb|g.2145.peg.326) or (kb|g.2145.peg.1139)

104. 6-methyl-3-hydroxy-octanoyl-ACP hydro-lyase, EC 4.2.1.0
   6-methyl-3-hydroxy-octanoyl-ACP <-> H2O + 6-methyl-trans-oct-2-enoyl-ACP  (cytosol_0)
   Genes: kb|g.2145.peg.128

105. 6-methyl-trans-oct-2-enoyl-ACP:NADP+ oxidoreductase (A-specific), EC 1.3.1.0
   NADPH + H+ + 6-methyl-trans-oct-2-enoyl-ACP -> NADP + 6-methyl-octanoyl-ACP  (cytosol_0)
   Genes: unknown gene

106. 6-methyl-octanoyl-ACP:malonyl-[acyl-carrier-protein] C-acyltransferase (decarboxylating), EC 2.3.1.0
   H+ + Malonyl-acyl-carrierprotein- + 6-methyl-octanoyl-ACP -> CO2 + ACP + 8-methyl-3-oxo-decanoyl-ACP  (cytosol_0)
   Genes: (kb|g.2145.peg.1331) and (kb|g.2145.peg.281)

107. 8-methyl-3-oxo-decanoyl-ACP:NADP+ oxidoreductase, EC 1.1.1.0
   NADPH + H+ + 8-methyl-3-oxo-decanoyl-ACP <-> NADP + 8-methyl-3-hydroxy-decanoyl-ACP  (cytosol_0)
   Genes: (kb|g.2145.peg.2554) or (kb|g.2145.peg.326) or (kb|g.2145.peg.1139)

108. 8-methyl-3-hydroxy-decanoyl-ACP hydro-lyase, EC 4.2.1.0
   8-methyl-3-hydroxy-decanoyl-ACP <-> H2O + 8-methyl-trans-dec-2-enoyl-ACP  (cytosol_0)
   Genes: kb|g.2145.peg.128

109. 8-methyl-trans-dec-2-enoyl-ACP:NADP+ oxidoreductase (A-specific), EC 1.3.1.0
   NADPH + H+ + 8-methyl-trans-dec-2-enoyl-ACP -> NADP + 8-methyl-decanoyl-ACP  (cytosol_0)
   Genes: unknown gene

110. 8-methyl-decanoyl-ACP:malonyl-[acyl-carrier-protein] C-acyltransferase (decarboxylating), EC 2.3.1.0
   H+ + Malonyl-acyl-carrierprotein- + 8-methyl-decanoyl-ACP -> CO2 + ACP + 10-methyl-3-oxo-dodecanoyl-ACP  (cytosol_0)
   Genes: (kb|g.2145.peg.1331) and (kb|g.2145.peg.281)

111. 10-methyl-3-oxo-dodecanoyl-ACP:NADP+ oxidoreductase, EC 1.1.1.0
   NADPH + H+ + 10-methyl-3-oxo-dodecanoyl-ACP <-> NADP + 10-methyl-3-hydroxy-dodecanoyl-ACP  (cytosol_0)
   Genes: (kb|g.2145.peg.2554) or (kb|g.2145.peg.326) or (kb|g.2145.peg.1139)

112. 10-methyl-3-hydroxy-dodecanoyl-ACP hydro-lyase, EC 4.2.1.0
   10-methyl-3-hydroxy-dodecanoyl-ACP <-> H2O + 10-methyl-trans-dodec-2-enoyl-ACP  (cytosol_0)
   Genes: kb|g.2145.peg.128

113. 10-methyl-trans-dodec-2-enoyl-ACP:NAD+ oxidoreductase (A-specific), EC 1.3.1.0
   NADH + H+ + 10-methyl-trans-dodec-2-enoyl-ACP -> NAD + 10-methyl-dodecanoyl-ACP  (cytosol_0)
   Genes: unknown gene

114. 10-methyl-dodecanoyl-ACP:malonyl-[acyl-carrier-protein] C-acyltransferase (decarboxylating), EC 2.3.1.0
   H+ + Malonyl-acyl-carrierprotein- + 10-methyl-dodecanoyl-ACP -> CO2 + ACP + 12-methyl-3-oxo-tetra-decanoyl-ACP  (cytosol_0)
   Genes: (kb|g.2145.peg.1331) and (kb|g.2145.peg.281)

115. 12-methyl-3-oxo-tetra-decanoyl-ACP:NADP+ oxidoreductase, EC 1.1.1.0
   NADPH + H+ + 12-methyl-3-oxo-tetra-decanoyl-ACP <-> NADP + 12-methyl-3-hydroxy-tetra-decanoyl-ACP  (cytosol_0)
   Genes: (kb|g.2145.peg.2554) or (kb|g.2145.peg.326) or (kb|g.2145.peg.1139)

116. 12-methyl-3-hydroxy-tetra-decanoyl-ACP hydro-lyase, EC 4.2.1.0
   12-methyl-3-hydroxy-tetra-decanoyl-ACP <-> H2O + 12-methyl-trans-tetra-dec-2-enoyl-ACP  (cytosol_0)
   Genes: kb|g.2145.peg.128

117. 12-methyl-trans-tetra-dec-2-enoyl-ACP:NAD+ oxidoreductase (A-specific), EC 1.3.1.0
   NADH + H+ + 12-methyl-trans-tetra-dec-2-enoyl-ACP -> NAD + 12-methyl-tetra-decanoyl-ACP  (cytosol_0)
   Genes: unknown gene

118. 12-methyl-tetra-decanoyl-ACP:malonyl-[acyl-carrier-protein] C-acyltransferase (decarboxylating), EC 2.3.1.0
   H+ + Malonyl-acyl-carrierprotein- + 12-methyl-tetra-decanoyl-ACP -> CO2 + ACP + 14-methyl-3-oxo-hexa-decanoyl-ACP  (cytosol_0)
   Genes: (kb|g.2145.peg.1331) and (kb|g.2145.peg.281)

119. 14-methyl-3-oxo-hexa-decanoyl-ACP:NADP+ oxidoreductase, EC 1.1.1.0
   NADPH + H+ + 14-methyl-3-oxo-hexa-decanoyl-ACP <-> NADP + 14-methyl-3-hydroxy-hexa-decanoyl-ACP  (cytosol_0)
   Genes: (kb|g.2145.peg.2554) or (kb|g.2145.peg.326) or (kb|g.2145.peg.1139)

120. 14-methyl-3-hydroxy-hexa-decanoyl-ACP hydro-lyase, EC 4.2.1.0
   14-methyl-3-hydroxy-hexa-decanoyl-ACP <-> H2O + 14-methyl-trans-hexa-dec-2-enoyl-ACP  (cytosol_0)
   Genes: kb|g.2145.peg.128

121. 14-methyl-trans-hexa-dec-2-enoyl-ACP:NADP+ oxidoreductase (A-specific), EC 1.3.1.0
   NADPH + H+ + 14-methyl-trans-hexa-dec-2-enoyl-ACP -> NADP + 14-methyl-hexa-decanoyl-ACP  (cytosol_0)
   Genes: unknown gene

122. 5-methyl-3-oxo-hexanoyl-ACP:NADP+ oxidoreductase, EC 1.1.1.0
   NADPH + H+ + 5-methyl-3-oxo-hexanoyl-ACP <-> NADP + 5-methyl-3-hydroxy-hexanoyl-ACP  (cytosol_0)
   Genes: (kb|g.2145.peg.2554) or (kb|g.2145.peg.326) or (kb|g.2145.peg.1139)

123. 5-methyl-3-hydroxy-hexanoyl-ACP hydro-lyase, EC 4.2.1.0
   5-methyl-3-hydroxy-hexanoyl-ACP <-> H2O + 5-methyl-trans-hex-2-enoyl-ACP  (cytosol_0)
   Genes: kb|g.2145.peg.128

124. 5-methyl-trans-hex-2-enoyl-ACP:NAD+ oxidoreductase (A-specific), EC 1.3.1.0
   NADH + H+ + 5-methyl-trans-hex-2-enoyl-ACP -> NAD + 5-methyl-hexanoyl-ACP  (cytosol_0)
   Genes: unknown gene

125. 5-methyl-hexanoyl-ACP:malonyl-[acyl-carrier-protein] C-acyltransferase (decarboxylating), EC 2.3.1.0
   H+ + Malonyl-acyl-carrierprotein- + 5-methyl-hexanoyl-ACP -> CO2 + ACP + 7-methyl-3-oxo-octanoyl-ACP  (cytosol_0)
   Genes: (kb|g.2145.peg.1331) and (kb|g.2145.peg.281)

126. 7-methyl-3-oxo-octanoyl-ACP:NADP+ oxidoreductase, EC 1.1.1.0
   NADPH + H+ + 7-methyl-3-oxo-octanoyl-ACP <-> NADP + 7-methyl-3-hydroxy-octanoyl-ACP  (cytosol_0)
   Genes: (kb|g.2145.peg.2554) or (kb|g.2145.peg.326) or (kb|g.2145.peg.1139)

127. 7-methyl-3-hydroxy-octanoyl-ACP hydro-lyase, EC 4.2.1.0
   7-methyl-3-hydroxy-octanoyl-ACP <-> H2O + 7-methyl-trans-oct-2-enoyl-ACP  (cytosol_0)
   Genes: kb|g.2145.peg.128

128. 7-methyl-trans-oct-2-enoyl-ACP:NADP+ oxidoreductase (A-specific), EC 1.3.1.0
   NADPH + H+ + 7-methyl-trans-oct-2-enoyl-ACP -> NADP + 7-methyl-octanoyl-ACP  (cytosol_0)
   Genes: unknown gene

129. 7-methyl-octanoyl-ACP:malonyl-[acyl-carrier-protein] C-acyltransferase (decarboxylating), EC 2.3.1.0
   H+ + Malonyl-acyl-carrierprotein- + 7-methyl-octanoyl-ACP -> CO2 + ACP + 9-methyl-3-oxo-decanoyl-ACP  (cytosol_0)
   Genes: (kb|g.2145.peg.1331) and (kb|g.2145.peg.281)

130. 9-methyl-3-oxo-decanoyl-ACP:NADP+ oxidoreductase, EC 1.1.1.0
   NADPH + H+ + 9-methyl-3-oxo-decanoyl-ACP <-> NADP + 9-methyl-3-hydroxy-decanoyl-ACP  (cytosol_0)
   Genes: (kb|g.2145.peg.2554) or (kb|g.2145.peg.326) or (kb|g.2145.peg.1139)

131. 9-methyl-3-hydroxy-decanoyl-ACP hydro-lyase, EC 4.2.1.0
   9-methyl-3-hydroxy-decanoyl-ACP <-> H2O + 9-methyl-trans-dec-2-enoyl-ACP  (cytosol_0)
   Genes: kb|g.2145.peg.128

132. 9-methyl-trans-dec-2-enoyl-ACP:NADP+ oxidoreductase (A-specific), EC 1.3.1.0
   NADPH + H+ + 9-methyl-trans-dec-2-enoyl-ACP -> NADP + 9-methyl-decanoyl-ACP  (cytosol_0)
   Genes: unknown gene

133. 9-methyl-decanoyl-ACP:malonyl-[acyl-carrier-protein] C-acyltransferase (decarboxylating), EC 2.3.1.0
   H+ + Malonyl-acyl-carrierprotein- + 9-methyl-decanoyl-ACP -> CO2 + ACP + 11-methyl-3-oxo-dodecanoyl-ACP  (cytosol_0)
   Genes: (kb|g.2145.peg.1331) and (kb|g.2145.peg.281)

134. 11-methyl-3-oxo-dodecanoyl-ACP:NADP+ oxidoreductase, EC 1.1.1.0
   NADPH + H+ + 11-methyl-3-oxo-dodecanoyl-ACP <-> NADP + 11-methyl-3-hydroxy-dodecanoyl-ACP  (cytosol_0)
   Genes: (kb|g.2145.peg.2554) or (kb|g.2145.peg.326) or (kb|g.2145.peg.1139)

135. 11-methyl-3-hydroxy-dodecanoyl-ACP hydro-lyase, EC 4.2.1.0
   11-methyl-3-hydroxy-dodecanoyl-ACP <-> H2O + 11-methyl-trans-dodec-2-enoyl-ACP  (cytosol_0)
   Genes: kb|g.2145.peg.128

136. 11-methyl-trans-dodec-2-enoyl-ACP:NAD+ oxidoreductase (A-specific), EC 1.3.1.0
   NADH + H+ + 11-methyl-trans-dodec-2-enoyl-ACP -> NAD + 11-methyl-dodecanoyl-ACP  (cytosol_0)
   Genes: unknown gene

137. 11-methyl-dodecanoyl-ACP:malonyl-[acyl-carrier-protein] C-acyltransferase (decarboxylating), EC 2.3.1.0
   H+ + Malonyl-acyl-carrierprotein- + 11-methyl-dodecanoyl-ACP -> CO2 + ACP + 13-methyl-3-oxo-tetra-decanoyl-ACP  (cytosol_0)
   Genes: (kb|g.2145.peg.1331) and (kb|g.2145.peg.281)

138. 13-methyl-3-oxo-tetra-decanoyl-ACP:NADP+ oxidoreductase, EC 1.1.1.0
   NADPH + H+ + 13-methyl-3-oxo-tetra-decanoyl-ACP <-> NADP + 13-methyl-3-hydroxy-tetra-decanoyl-ACP  (cytosol_0)
   Genes: (kb|g.2145.peg.2554) or (kb|g.2145.peg.326) or (kb|g.2145.peg.1139)

139. 13-methyl-3-hydroxy-tetra-decanoyl-ACP hydro-lyase, EC 4.2.1.0
   13-methyl-3-hydroxy-tetra-decanoyl-ACP <-> H2O + 13-methyl-trans-tetra-dec-2-enoyl-ACP  (cytosol_0)
   Genes: kb|g.2145.peg.128

140. 13-methyl-trans-tetra-dec-2-enoyl-ACP:NAD+ oxidoreductase (A-specific), EC 1.3.1.0
   NADH + H+ + 13-methyl-trans-tetra-dec-2-enoyl-ACP -> NAD + 13-methyl-tetra-decanoyl-ACP  (cytosol_0)
   Genes: unknown gene

141. 13-methyl-tetra-decanoyl-ACP:malonyl-[acyl-carrier-protein] C-acyltransferase (decarboxylating), EC 2.3.1.0
   H+ + Malonyl-acyl-carrierprotein- + 13-methyl-tetra-decanoyl-ACP -> CO2 + ACP + 15-methyl-3-oxo-hexa-decanoyl-ACP  (cytosol_0)
   Genes: (kb|g.2145.peg.1331) and (kb|g.2145.peg.281)

142. 15-methyl-3-oxo-hexa-decanoyl-ACP:NADP+ oxidoreductase, EC 1.1.1.0
   NADPH + H+ + 15-methyl-3-oxo-hexa-decanoyl-ACP <-> NADP + 15-methyl-3-hydroxy-hexa-decanoyl-ACP  (cytosol_0)
   Genes: (kb|g.2145.peg.2554) or (kb|g.2145.peg.326) or (kb|g.2145.peg.1139)